iCN718 strain model 980514.3: Glycerolipid metabolism
Organism: Acinetobacter baumannii strain 980514.3
7 reactions and 10 genes.

1. D-Glyceraldehyde dehydrogenase, EC 1.2.1.3
   D-Glyceraldehyde + H2O + Nicotinamide adenine dinucleotide <-> (R)-Glycerate + 2 H+ + Nicotinamide adenine dinucleotide - reduced  (cytosol)
   Genes: ABAYE1028 or ABAYE1460 or ABAYE2333 or ABAYE2837

2. Glycerate kinase, EC 2.7.1.31
   ATP C10H12N5O13P3 + (R)-Glycerate <-> 3-Phospho-D-glycerate + ADP C10H12N5O10P2 + H+  (cytosol)
   Genes: ABAYE0849

3. Glycerol kinase, EC 2.7.1.30
   ATP C10H12N5O13P3 + Glycerol -> ADP C10H12N5O10P2 + Glycerol 3-phosphate + H+  (cytosol)
   Genes: ABAYE0816

4. G3PA
   Acetyl-CoA + Glycerol 3-phosphate -> 1-acyl-sn-glycerol 3-phosphate + Coenzyme A  (cytosol)
   Genes: ABAYE0397

5. TRILIP
   Triacylglycerol -> 1,2-Diacyl-sn-glycerol (dihexadecanoyl, n-C16:0) + 0.041 Beta hydroxy dodecanoic acid + 0.015 Decanoic acid + 0.048 Dodecanoic acid + 0.017 Heptadecanoic acid + 0.016 Heptadecenoic acid + 0.281 Hexadecanoic acid + 0.192 Hexadecenoic acid + 0.008 Octadecanoic acid + 0.375 Octadecenoic acid + 0.003 Pentadecanoic acid + 0.003 Tetradecanoic acid  (cytosol)
   Genes: ABAYE0325 or ABAYE2810

6. DILIP
   1,2-Diacyl-sn-glycerol (dihexadecanoyl, n-C16:0) -> Acylglycerol + 0.041 Beta hydroxy dodecanoic acid + 0.015 Decanoic acid + 0.048 Dodecanoic acid + 0.017 Heptadecanoic acid + 0.016 Heptadecenoic acid + 0.281 Hexadecanoic acid + 0.192 Hexadecenoic acid + 0.008 Octadecanoic acid + 0.375 Octadecenoic acid + 0.003 Pentadecanoic acid + 0.003 Tetradecanoic acid  (cytosol)
   Genes: ABAYE0325 or ABAYE2810

7. BIWLIP
   Coenzyme A + Triacylglycerol -> 1,2-Diacyl-sn-glycerol (dihexadecanoyl, n-C16:0) + 0.041 Beta hydroxy dodecanoic acid + 0.015 Decanoic acid + 0.048 Dodecanoic acid + 0.017 Heptadecanoic acid + 0.016 Heptadecenoic acid + 0.281 Hexadecanoic acid + 0.192 Hexadecenoic acid + 0.008 Octadecanoic acid + 0.375 Octadecenoic acid + 0.003 Pentadecanoic acid + 0.003 Tetradecanoic acid  (cytosol)
   Genes: ABAYE0708

Genes: ABAYE0849, ABAYE1028, ABAYE1460, ABAYE2333, ABAYE2837, ABAYE0816, ABAYE0325, ABAYE2810, ABAYE0708, ABAYE0397